Pathway: Ubiquinone and other terpenoid-quinone biosynthesis - Halomonas sp. SF2003
KEGG pathway haf00130
Organism: Halomonas sp. SF2003 (Prokaryotes > Bacteria > other Gammaproteobacteria > Halomonas)
Derived from the reference map by orthology, which does not show that the pathway is active here.
Class: Metabolism > Metabolism of cofactors and vitamins

Ubiquinone (UQ), also called coenzyme Q, and plastoquinone (PQ) are electron carriers in oxidative phosphorylation and photosynthesis, respectively. The quinoid nucleus of ubiquinone is derived from the shikimate pathway; 4-hydroxybenzoate is directly formed from chorismate in bacteria, while it can be formed from either chorismate or tyrosine in yeast. The following biosynthesis of terpenoid moiety involves reactions of prenylation, decarboxylation, and three hydroxylations alternating with three methylations. The order of these reactions are somewhat different between bacteria and yeast. Phylloquinone (vitamin K1), menaquinone (vitamin K2), and tocopherol (vitamin E) are fat-soluble vitamins. Phylloquinone is a compound present in all photosynthetic plants serving as a cofactor for photosystem I-mediated electron transport. Menaquinone is an obligatory component of the electron-transfer pathway in bacteria.

## Ubiquinone biosynthesis, prokaryotes, chorismate (+ polyprenyl-PP) => ubiquinol (module M00117, complete in this genome)
1) Chorismate <=> 4-Hydroxybenzoate. 4-Hydroxybenzoate + Pyruvate <=> Chorismate (R01302, EC 4.1.3.40). Catalysed by chorismate lyase: C8233_11450.
2) 4-Hydroxybenzoate + all-trans-Polyprenyl diphosphate => 4-Hydroxy-3-polyprenylbenzoate. all-trans-Polyprenyl diphosphate + 4-Hydroxybenzoate <=> 4-Hydroxy-3-polyprenylbenzoate + Diphosphate (R05000, EC 2.5.1.39). Catalysed by 4-hydroxybenzoate polyprenyltransferase: ubiA (C8233_11445).
3) 4-Hydroxy-3-polyprenylbenzoate => 2-Polyprenylphenol. 2-Polyprenylphenol + CO2 <=> 4-Hydroxy-3-polyprenylbenzoate (R04985, EC 4.1.1.98). Catalysed by 4-hydroxy-3-polyprenylbenzoate decarboxylase: C8233_13030; flavin prenyltransferase: C8233_06990.
4) 2-Polyprenylphenol => 2-Polyprenyl-6-hydroxyphenol. 2-Polyprenylphenol + NADPH + H+ + Oxygen <=> 2-Polyprenyl-6-hydroxyphenol + NADP+ + H2O (R08768, EC 1.14.13.240). Catalysed by 2-polyprenylphenol 6-hydroxylase: C8233_10980.
5) 2-Polyprenyl-6-hydroxyphenol => 2-Polyprenyl-6-methoxyphenol. 2-Polyprenyl-6-hydroxyphenol + S-Adenosyl-L-methionine <=> 2-Polyprenyl-6-methoxyphenol + S-Adenosyl-L-homocysteine (R08769, EC 2.1.1.222). Catalysed by 2-polyprenyl-6-hydroxyphenyl methylase / 3-demethylubiquinone-9 3-methyltransferase: C8233_02415.
6) 2-Polyprenyl-6-methoxyphenol => 2-Methoxy-6-all-trans-polyprenyl-1,4-benzoquinol. 2-Polyprenyl-6-methoxyphenol + Oxygen <=> 2-Methoxy-6-all-trans-polyprenyl-1,4-benzoquinol + H2O (R12658, EC 1.14.13.-). Catalysed by 2-octaprenyl-6-methoxyphenol hydroxylase: C8233_10985.
7) 2-Methoxy-6-all-trans-polyprenyl-1,4-benzoquinol => 5-Methoxy-2-methyl-3-(all-trans-polyprenyl)benzene-1,4-diol. S-Adenosyl-L-methionine + 2-Methoxy-6-all-trans-polyprenyl-1,4-benzoquinol <=> S-Adenosyl-L-homocysteine + 5-Methoxy-2-methyl-3-(all-trans-polyprenyl)benzene-1,4-diol (R09737, EC 2.1.1.201). Catalysed by demethylmenaquinone methyltransferase / 2-methoxy-6-polyprenyl-1,4-benzoquinol methylase: C8233_13115.
8) 5-Methoxy-2-methyl-3-(all-trans-polyprenyl)benzene-1,4-diol => 3-Demethylubiquinol. 5-Methoxy-2-methyl-3-(all-trans-polyprenyl)benzene-1,4-diol + Reduced acceptor + Oxygen <=> 3-Demethylubiquinol + Acceptor + H2O (R12067, EC 1.14.99.60). Catalysed by 3-demethoxyubiquinol 3-hydroxylase: C8233_09420.
9) 3-Demethylubiquinol => Ubiquinol. S-Adenosyl-L-methionine + 3-Demethylubiquinol <=> S-Adenosyl-L-homocysteine + Ubiquinol (R12657, EC 2.1.1.64). Catalysed by 2-polyprenyl-6-hydroxyphenyl methylase / 3-demethylubiquinone-9 3-methyltransferase: C8233_02415.

## Further reactions
  Demethylmenaquinol => Menaquinol. Demethylmenaquinol + S-Adenosyl-L-methionine <=> Menaquinol + S-Adenosyl-L-homocysteine (R09736, EC 2.1.1.163). Catalysed by demethylmenaquinone methyltransferase / 2-methoxy-6-polyprenyl-1,4-benzoquinol methylase: C8233_13115.
  Phylloquinone => Phylloquinol. Phylloquinone + NADH + H+ <=> Phylloquinol + NAD+ (R03816, EC 1.6.5.2). Catalysed by NAD(P)H dehydrogenase (quinone): C8233_02610.
  Links 2-Polyprenyl-3-methyl-6-methoxy-1,4-benzoquinone and 2-Polyprenyl-3-methyl-5-hydroxy-6-methoxy-1,4-benzoquinone. 2-Polyprenyl-3-methyl-6-methoxy-1,4-benzoquinone + Reduced acceptor + Oxygen <=> 2-Polyprenyl-3-methyl-5-hydroxy-6-methoxy-1,4-benzoquinone + Acceptor + H2O (R08775, EC 1.14.13.-). Catalysed by 3-demethoxyubiquinol 3-hydroxylase: C8233_09420.
  Menaquinone => Menaquinol. Menaquinone + H+ + NADH <=> Menaquinol + NAD+ (R02964, EC 1.6.5.2). Catalysed by NAD(P)H dehydrogenase (quinone): C8233_02610.
  3-(4-Hydroxyphenyl)pyruvate => Homogentisate. 3-(4-Hydroxyphenyl)pyruvate + Oxygen <=> Homogentisate + CO2 (R02521, EC 1.13.11.27). Catalysed by 4-hydroxyphenylpyruvate dioxygenase: hppD (C8233_16425).
  2-Polyprenyl-6-methoxyphenol + Oxygen <=> 2-Polyprenyl-6-methoxy-1,4-benzoquinone + H2O (R08773, EC 1.14.13.-). Catalysed by 2-octaprenyl-6-methoxyphenol hydroxylase: C8233_10985.
  2-Polyprenyl-6-methoxy-1,4-benzoquinone + S-Adenosyl-L-methionine <=> 2-Polyprenyl-3-methyl-6-methoxy-1,4-benzoquinone + S-Adenosyl-L-homocysteine (R08774). Catalysed by demethylmenaquinone methyltransferase / 2-methoxy-6-polyprenyl-1,4-benzoquinol methylase: C8233_13115.

## Modules complete in this genome
  Ubiquinone biosynthesis, prokaryotes, chorismate (+ polyprenyl-PP) => ubiquinol (M00117)
